Pathway: Starch and sucrose metabolism - Rhodococcus sp. PBTS 1
KEGG pathway rhu00500
Organism: Rhodococcus sp. PBTS 1 (Prokaryotes > Bacteria > Actinomycetota > Rhodococcus)
Projected from a reference pathway through KEGG orthologs, so not all of it need apply to this organism.
Class: Metabolism > Carbohydrate metabolism

[Glycogen biosynthesis, glucose-1P => glycogen/starch (module M00854, complete in this genome)]
(1) D-Glucose 1-phosphate => UDP-glucose. UTP + D-Glucose 1-phosphate <=> Diphosphate + UDP-glucose (R00289, EC 2.7.7.9). Catalysed by UTP--glucose-1-phosphate uridylyltransferase: gtaB (A3Q40_02580).
(2) UDP-glucose => Amylose. UDP-glucose + Amylose <=> UDP + Amylose (R00292, EC 2.4.1.11). Catalysed by glycogen synthase: A3Q40_03120, A3Q40_01283.
(3) From the substrate of step 1: D-Glucose 1-phosphate => ADP-glucose. ATP + D-Glucose 1-phosphate <=> Diphosphate + ADP-glucose (R00948, EC 2.7.7.27). Catalysed by glucose-1-phosphate adenylyltransferase: glgC (A3Q40_02305).
(4) ADP-glucose => Amylose. Reaction R02421. No gene is listed for this step.
(5) Amylose <=> Starch (R02110, EC 2.4.1.18). Catalysed by 1,4-alpha-glucan branching enzyme: glgB (A3Q40_00838); 1,4-alpha-glucan branching enzyme: A3Q40_01284.

[Trehalose biosynthesis, D-glucose-1P => trehalose (module M00565, partly present)]
(1) D-Glucose 1-phosphate => ADP-glucose. Reaction R00948 (glgC), as in step 3 of module M00854.
(2) ADP-glucose => Amylose. Reaction R02421. No gene is listed for this step.
(3) Amylose => Starch. Reaction R02110 (glgB, A3Q40_01284), as in step 5 of module M00854.
(4) Starch => Maltodextrin. Starch + n H2O <=> (n+1) Maltodextrin (R11261, EC 3.2.1.68). Catalysed by isoamylase: A3Q40_01932, A3Q40_01275, A3Q40_00930.
(5) Maltodextrin <=> 1-alpha-D-[(1->4)-alpha-D-Glucosyl](n-1)-alpha-D-glucopyranoside (R01824, EC 5.4.99.15). Catalysed by (1->4)-alpha-D-glucan 1-alpha-D-glucosylmutase: treY (A3Q40_01933).
(6) 1-alpha-D-[(1->4)-alpha-D-Glucosyl](n-1)-alpha-D-glucopyranoside => alpha,alpha-Trehalose. 1-alpha-D-[(1->4)-alpha-D-Glucosyl](n-1)-alpha-D-glucopyranoside + H2O <=> alpha,alpha-Trehalose + Maltodextrin (R11256, EC 3.2.1.141). Catalysed by maltooligosyltrehalose trehalohydrolase: treZ (A3Q40_01247).

[Glycogen degradation, glycogen => glucose-6P (module M00855, partly present)]
(1) Starch => D-Glucose 1-phosphate. Starch + Orthophosphate <=> Amylose + D-Glucose 1-phosphate (R02111, EC 2.4.1.1). Catalysed by glycogen phosphorylase: glgP (A3Q40_00840); 4-alpha-glucanotransferase: malQ (A3Q40_00742).
(2) D-Glucose 1-phosphate <=> D-Glucose 6-phosphate (R08639, EC 5.4.2.2). Catalysed by phosphoglucomutase: pgm (A3Q40_01250).

[Further reactions]
* D-Glucose 1-phosphate => CDP-glucose. CTP + D-Glucose 1-phosphate <=> Diphosphate + CDP-glucose (R00956, EC 2.7.7.33). Catalysed by glucose-1-phosphate cytidylyltransferase: rfbF (A3Q40_00156).
* D-Glucose => D-Glucose 6-phosphate. ATP + D-Glucose <=> ADP + D-Glucose 6-phosphate (R00299, EC 2.7.1.2). Catalysed by glucokinase: mak (A3Q40_00044), glkA (A3Q40_01188).
* alpha,alpha-Trehalose => D-Glucose. alpha,alpha-Trehalose + H2O <=> 2 D-Glucose (R00010, EC 3.2.1.28). Catalysed by alpha,alpha-trehalase: A3Q40_01050, A3Q40_00171.
* D-Glucose 6-phosphate <=> D-Fructose 6-phosphate (R00771, EC 5.3.1.9). Catalysed by glucose-6-phosphate isomerase: pgi (A3Q40_02639).
* UDP-glucose + D-Glucose 6-phosphate => alpha,alpha'-Trehalose 6-phosphate. UDP-glucose + alpha-D-Glucose 6-phosphate <=> UDP + alpha,alpha'-Trehalose 6-phosphate (R02737, EC 2.4.1.15). Catalysed by trehalose 6-phosphate synthase: otsA (A3Q40_03029).
* alpha,alpha-Trehalose => alpha,alpha'-Trehalose 6-phosphate. alpha,alpha-Trehalose + Protein N(pi)-phospho-L-histidine <=> alpha,alpha'-Trehalose 6-phosphate + Protein histidine (R02780, EC 2.7.1.201). Catalysed by sugar PTS system EIIA component: crr (A3Q40_00780).
* D-Glucose 1-phosphate + ADP-glucose => alpha-Maltose 1-phosphate. ADP-glucose + D-Glucose 1-phosphate <=> ADP + alpha-Maltose 1-phosphate (R11530, EC 2.4.1.342). Catalysed by alpha-maltose-1-phosphate synthase: glgA (A3Q40_02306).
* alpha-Maltose 1-phosphate => Amylose. alpha-Maltose 1-phosphate + Amylose(n) <=> Orthophosphate + Amylose(n+2) (R09994, EC 2.4.99.16). Catalysed by starch synthase (maltosyl-transferring): glgE (A3Q40_00839).
* Cellobiose => D-Glucose. Cellobiose + H2O <=> 2 D-Glucose (R00306, EC 3.2.1.21). Catalysed by beta-glucosidase: bglB (A3Q40_02203).
* Cellodextrin => Cellobiose + D-Glucose. Cellodextrin + (n-2) H2O <=> (n-2) D-Glucose + Cellobiose (R02887, EC 3.2.1.21). Catalysed by beta-glucosidase: bglB.
* Starch <=> Dextrin + Maltose (R02112, EC 3.2.1.133). Catalysed by cyclomaltodextrinase / maltogenic alpha-amylase / neopullulanase: A3Q40_02825.
* Maltose => D-Glucose. Maltose + H2O <=> 2 D-Glucose (R00028, EC 3.2.1.20). Catalysed by alpha-glucosidase: malL (A3Q40_00965).
* Maltose => Maltose 6'-phosphate. Protein N(pi)-phospho-L-histidine + Maltose <=> Protein histidine + Maltose 6'-phosphate (R04111, EC 2.7.1.208). Catalysed by sugar PTS system EIIA component: crr.
* Maltose => D-Glucose + Amylose. Amylose + n D-Glucose <=> n Maltose (R05196, EC 2.4.1.25). Catalysed by 4-alpha-glucanotransferase: malQ.
* Maltose => alpha-Maltose 1-phosphate. ATP + Maltose <=> ADP + alpha-Maltose 1-phosphate (R09945, EC 2.7.1.175). Catalysed by maltokinase: mak1 (A3Q40_03950).
* Cyclomaltodextrin => Maltodextrin. Cyclomaltodextrin + H2O <=> Maltodextrin (R03122, EC 3.2.1.54). Catalysed by cyclomaltodextrinase / maltogenic alpha-amylase / neopullulanase: A3Q40_02825.
* Maltodextrin => Maltose. Maltodextrin + H2O <=> Maltose (R11262, EC 3.2.1.133). Catalysed by cyclomaltodextrinase / maltogenic alpha-amylase / neopullulanase: A3Q40_02825.
* Sucrose => D-Glucose + D-Fructose. Sucrose + H2O <=> D-Fructose + D-Glucose (R00801, EC 3.2.1.20). Catalysed by alpha-glucosidase: malL.
* D-Fructose => D-Fructose 6-phosphate. ATP + D-Fructose <=> ADP + D-Fructose 6-phosphate (R00760, EC 2.7.1.4). Catalysed by fructokinase: kdgK_2 (A3Q40_02725).
* Sucrose => D-Fructose + Amylose. Sucrose + Amylose <=> D-Fructose + Amylose (R01823, EC 2.4.1.4). Catalysed by amylosucrase: ams (A3Q40_02350).
* beta-D-Glucoside => D-Glucose. beta-D-Glucoside + H2O <=> D-Glucose + ROH (R03527, EC 3.2.1.21). Catalysed by beta-glucosidase: bglB.

[Modules complete in this genome]
* Glycogen biosynthesis, glucose-1P => glycogen/starch (M00854)
